One subsystem of Mycoplasmoidaceae_MAG_05__testmultiplegenomes_RAST_fbamodel_SEED_model (TheMEMOLab/SalmonMicrobialGenomeAtlas_SMGA), a genome-scale metabolic model of an organism or community that the file does not name: 4 reactions.
The model file names no subsystems; reactions are grouped by the subsystem or pathway that their identifiers have in BiGG, VMH, KEGG or MetaCyc, so a group may be only a fragment of its pathway.

1. dTTP:alpha-D-glucose-1-phosphate thymidylyltransferase, EC 2.7.7.24
   TTP + Glucose-1-phosphate -> PPi + dTDPglucose  (cytosol_0)
   Genes: unknown gene

2. dTDPglucose 4,6-hydro-lyase, EC 4.2.1.46
   dTDPglucose -> dTDP-4-oxo-6-deoxy-D-glucose + H2O  (cytosol_0)
   Genes: unknown gene

3. dTDP-4-dehydro-6-deoxy-D-glucose 3,5-epimerase, EC 5.1.3.13
   dTDP-4-oxo-6-deoxy-D-glucose -> dTDP-4-oxo-L-rhamnose  (cytosol_0)
   Genes: unknown gene

4. dTDP-6-deoxy-L-mannose:NADP+ 4-oxidoreductase, EC 1.1.1.133
   H+ + NADPH + dTDP-4-oxo-L-rhamnose -> dTDP-rhamnose + NADP  (cytosol_0)
   Genes: unknown gene

Subsystem: Streptomycin biosynthesis